One subsystem of Gut microbiome atlas model msp_0399, a genome-scale metabolic model of Faecalibacterium prausnitzii 5 (metagenomic species pangenome msp_0399): 15 reactions.
The model file names no subsystems; reactions are grouped by the subsystem or pathway that their identifiers have in BiGG, VMH, KEGG or MetaCyc, so a group may be only a fragment of its pathway.

1. UTP:alpha-D-glucose-1-phosphate uridylyltransferase, EC 2.7.7.9
   UTP + Glucose-1-phosphate ⇌ PPi + UDP-glucose  (cytosol)

2. D-xylose:NADP+ 1-oxidoreductase, EC 1.1.1.179
   NADP + Xylose ⇌ NADPH + H+ + D-Xylonolactone  (cytosol)

3. ATP:D-ribulose 5-phosphotransferase, EC 2.7.1.16, 2.7.1.47
   ATP + D-Ribulose → ADP + D-Ribulose5-phosphate  (cytosol)

4. D-Altronate hydro-lyase, EC 4.2.1.7
   D-Altronate → H2O + 2-keto-3-deoxygluconate  (cytosol)

5. ATP:D-xylulose 5-phosphotransferase, EC 2.7.1.17
   ATP + D-Lyxulose → ADP + D-Xylulose5-phosphate  (cytosol)

6. ATP:L-ribulose 5-phosphotransferase, EC 2.7.1.16
   ATP + L-Ribulose → ADP + L-ribulose-5-phosphate  (cytosol)

7. D-Mannonate:NAD+ 5-oxidoreductase, EC 1.1.1.57
   NAD + D-Mannonate ⇌ NADH + H+ + D-Fructuronate  (cytosol)

8. D-Glucuronate ketol-isomerase, EC 5.3.1.12
   Glucuronate ⇌ D-Fructuronate  (cytosol)

9. D-Altronate:NAD+ 3-oxidoreductase, EC 1.1.1.58
   NAD + D-Altronate ⇌ NADH + H+ + D-Tagaturonate  (cytosol)

10. D-Galacturonate ketol-isomerase, EC 5.3.1.12
   D-Galacturonate ⇌ D-Tagaturonate  (cytosol)

11. 5-Dehydro-4-deoxy-D-glucuronate ketol-isomerase, EC 5.3.1.17
   5-Dehydro-4-deoxy-D-glucuronate ⇌ 2,5-Diketo-3-deoxy-D-gluconate  (cytosol)

12. 2-Dehydro-3-deoxy-D-gluconate:NAD+ 5-oxidoreductase, EC 1.1.1.125, 1.1.1.127
   NADH + H+ + 2,5-Diketo-3-deoxy-D-gluconate → NAD + 2-keto-3-deoxygluconate  (cytosol)

13. D-mannonate hydro-lyase, EC 4.2.1.8
   D-Mannonate → H2O + 2-keto-3-deoxygluconate  (cytosol)

14. rxn05122, EC 3.2.1.67
   H2O + Digalacturonate → 2 D-Galacturonate  (cytosol)

15. beta-D-Glucuronoside glucuronosohydrolase, EC 3.2.1.31
   H2O + Glucuronide → Alcohol + Glucuronate  (cytosol)

Subsystem: Pentose and glucuronate interconversions